One subsystem of Dorea_formicigenerans (ChildrenGutMicrobialGEMs), a genome-scale metabolic model of Dorea formicigenerans: 13 reactions.

- D-Glucosamine1-phosphate + Acetyl-CoA → H+ + CoA + N-Acetyl-D-glucosamine1-phosphate in the cyrosol. Acetyl-CoA:D-glucosamine-1-phosphate N-acetyltransferase (EC 2.3.1.157), no gene assigned.
- N-Acetyl-D-glucosamine1-phosphate + UTP ⇌ PPi + UDP-N-acetylglucosamine in the cyrosol. UTP:N-acetyl-alpha-D-glucosamine-1-phosphate uridylyltransferase (EC 2.7.7.23), no gene assigned.
- Phosphoenolpyruvate + UDP-N-acetylglucosamine ⇌ H+ + Phosphate + UDP-N-acetylglucosamine enolpyruvate in the cyrosol. Phosphoenolpyruvate:UDP-N-acetyl-D-glucosamine (EC 2.5.1.7), no gene assigned.
- NADP + UDP-MurNAc ⇌ H+ + NADPH + UDP-N-acetylglucosamine enolpyruvate in the cyrosol. UDP-N-acetylmuramate:NADP+ oxidoreductase (EC 1.1.1.158), no gene assigned.
- UDP-N-acetylglucosamine ⇌ UDP-N-acetyl-D-galactosamine in the cyrosol. UDP-N-acetyl-D-glucosamine 4-epimerase (EC 5.1.3.2), no gene assigned.
- UDP-N-acetylglucosamine → UDP-N-acetyl-D-mannosamine in the cyrosol. UDP-N-acetyl-D-glucosamine 2-epimerase (EC 5.1.3.14), encoded by unknown gene.
- N-Acetyl-D-glucosamine 6-phosphate ⇌ N-Acetylmannosamine 6-phosphate in the cyrosol. N-Acetyl-D-glucosamine 6-phosphate 2-epimerase (EC 5.1.3.9), no gene assigned.
- ATP + N-Acetyl-D-mannosamine ⇌ ADP + N-Acetylmannosamine 6-phosphate in the cyrosol. ATP:N-acyl-D-mannosamine 6-phosphotransferase (EC 2.7.1.60), no gene assigned.
- Neu5Ac ⇌ Pyruvate + N-Acetyl-D-mannosamine in the cyrosol. N-Acetylneuraminate pyruvate-lyase (EC 4.1.3.3), no gene assigned.
- D-Glucosamine1-phosphate ⇌ D-Glucosamine phosphate in the cyrosol. D-Glucosamine 1-phosphate 1,6-phosphomutase (EC 5.4.2.10), no gene assigned.
- H2O + D-Glucosamine phosphate → NH3 + D-fructose-6-phosphate in the cyrosol. D-Glucosamine-6-phosphate ketol-isomerase(deaminating) (EC 3.5.99.6), no gene assigned.
- H2O + N-Acetyl-D-glucosamine 6-phosphate ⇌ Acetate + D-Glucosamine phosphate in the cyrosol. N-Acetyl-D-glucosamine-6-phosphate amidohydrolase (EC 3.5.1.25), no gene assigned.
- H2O + Chitobiose → 2 N-Acetyl-D-glucosamine in the cyrosol. Hexosaminidase (EC 3.2.1.52), no gene assigned.

Subsystem: Amino sugar and nucleotide sugar metabolism